Cardiolipin Biosynthesis CL(15:0/i-18:0/a-21:0/22:0) (SMP0205373)

Organism: Homo sapiens
Category: Metabolite Pathway / Metabolic

Description
Cardiolipin (CL) is an important component of the inner mitochondrial membrane where it constitutes about 20% of the total lipid composition. It is essential for the optimal function of numerous enzymes that are involved in mitochondrial energy metabolism (Wikipedia). Cardiolipin biosynthesis occurs mainly in the mitochondria, but there also exists an alternative synthesis route for CDP-diacylglycerol that takes place in the endoplasmic reticulum. This second route may supplement this pathway. All membrane-localized enzymes are coloured dark green in the image. First, dihydroxyacetone phosphate (or glycerone phosphate) from glycolysis is used by the cytosolic enzyme glycerol-3-phosphate dehydrogenase [NAD(+)] to synthesize sn-glycerol 3-phosphate. Second, the mitochondrial outer membrane enzyme glycerol-3-phosphate acyltransferase esterifies an acyl-group to the sn-1 position of sn-glycerol 3-phosphate to form 1-acyl-sn-glycerol 3-phosphate (lysophosphatidic acid or LPA). Third, the enzyme 1-acyl-sn-glycerol-3-phosphate acyltransferase converts LPA into phosphatidic acid (PA or 1,2-diacyl-sn-glycerol 3-phosphate) by esterifying an acyl-group to the sn-2 position of the glycerol backbone. PA is then transferred to the inner mitochondrial membrane to continue cardiolipin synthesis. Fourth, magnesium-dependent phosphatidate cytidylyltransferase catalyzes the conversion of PA into CDP-diacylglycerol. Fifth, CDP-diacylglycerol--glycerol-3-phosphate 3-phosphatidyltransferase synthesizes phosphatidylglycerophosphate (PGP). Sixth, phosphatidylglycerophosphatase and protein-tyrosine phosphatase dephosphorylates PGP to form phosphatidylglycerol (PG). Last, cardiolipin synthase catalyzes the synthesis of cardiolipin by transferring a phosphatidyl group from a second CDP-diacylglycerol to PG. It requires a divalent metal cation cofactor.

References
PMID 16678169, PMID 21173190, PMID 22409430, PMID 16460752, PMID 24549054, PMID 7772607, PMID 14702039, PMID 17974005